One subsystem of Serinicoccus-marinus (paromita98/RECONSTRUCTION-OF-GENOME-SCALE-METABOLIC-MODEL), a genome-scale metabolic model of Serinicoccus marinus: 3 reactions and 3 genes.

reaction | equation | compartment | EC | gene rule | PMID
L-Arginine iminohydrolase | H2O + L-Arginine => NH3 + Citrulline | cytosol | 3.5.3.6 | NZ_CP043808_1_2869846_2868608 | -
ornithine racemase | Ornithine <=> D-Ornithine | cytosol | 5.1.1.10, 5.1.1.12 | NZ_CP043808_1_773268_772597 | -
Carbamoyl-phosphate:L-ornithine carbamoyltransferase | Carbamoylphosphate + Ornithine => Phosphate + H+ + Citrulline | cytosol | 2.1.3.3 | NZ_CP043808_1_512298_513299 | -

Subsystem: L-ornithine degradation II (Stickland reaction)